De Novo Triacylglycerol Biosynthesis TG(16:0/20:0/20:4(5Z,8Z,11Z,14Z)) (SMP0095992, PW097015)

Organism: Drosophila melanogaster
Category: Metabolic

Summary:
A triglyceride (TG, triacylglycerol, TAG, or triacylglyceride) is an ester derived from glycerol and three fatty acids. Triglycerides are the main constituents of body fat in humans and other animals, as well as vegetable fat (Wikipedia). De novo biosynthesis of triglycerides is also known as the phosphatidic acid pathway. All membrane-localized enzymes are coloured dark green in the image. First, dihydroxyacetone phosphate (or glycerone phosphate) from glycolysis is used by the cytoplasmic enzyme glycerol-3-phosphate dehydrogenase [NAD(+)] to synthesize sn-glycerol 3-phosphate. Second, the mitochondrial outer membrane enzyme glycerol-3-phosphate acyltransferase esterifies an acyl-group to the sn-1 position of sn-glycerol 3-phosphate to form 1-acyl-sn-glycerol 3-phosphate (lysophosphatidic acid or LPA). The next three steps are localized to the endoplasmic reticulum membrane. The enzyme 1-acyl-sn-glycerol-3-phosphate acyltransferase converts LPA into phosphatidic acid (1,2-diacyl-sn-glycerol 3-phosphate) by esterifying an acyl-group to the sn-2 position of the glycerol backbone. Next, phosphatidate phosphatase catalyzes the conversion of phosphatidic acid into diacylglycerol. Last, the enzyme diacylglycerol O-acyltransferase synthesizes triacylglycerol from diacylglycerol and a fatty acyl-CoA.

Proteins:
Putative phosphatidate phosphatase (wun, Q9V576); BcDNA.GH07066 (mino, Q9Y137); O-acyltransferase (CG8112, Q8MYW9); 1-acyl-sn-glycerol-3-phosphate acyltransferase (Agpat1, Q9VYJ4); Glycerol-3-phosphate dehydrogenase [NAD(+)], cytoplasmic (Gpdh, Q9VML0)

Metabolites:
Arachidonyl-CoA; Coenzyme A; DG(16:0/20:0/0:0); Dihydroxyacetone phosphate; Eicosanoyl-CoA; Glycerol 3-phosphate; Hydrogen Ion; LPA(16:0/0:0); NAD; NADH; PA(16:0/20:0); Palmityl-CoA; Phosphate; TG(16:0/20:0/20:4(5Z,8Z,11Z,14Z))[iso6]; Water

Reactions:
1. NADH + Dihydroxyacetone phosphate + Hydrogen Ion => NAD + Glycerol 3-phosphate; catalyst: Glycerol-3-phosphate dehydrogenase [NAD(+)], cytoplasmic (Gpdh)
2. Palmityl-CoA + Glycerol 3-phosphate => Coenzyme A + LPA(16:0/0:0); catalyst: BcDNA.GH07066 (mino)
3. Transport: LPA(16:0/0:0) [Mitochondrial Outer Membrane] => LPA(16:0/0:0) [Endoplasmic Reticulum Membrane]
4. Eicosanoyl-CoA + LPA(16:0/0:0) => Coenzyme A + PA(16:0/20:0); catalyst: 1-acyl-sn-glycerol-3-phosphate acyltransferase (Agpat1)
5. Water + PA(16:0/20:0) => DG(16:0/20:0/0:0) + Phosphate; catalyst: Phosphatidate phosphatase (wun)
6. DG(16:0/20:0/0:0) + Arachidonyl-CoA => Coenzyme A + TG(16:0/20:0/20:4(5Z,8Z,11Z,14Z))[iso6]; catalyst: O-acyltransferase (CG8112)

Linked pathways:
Glycolysis via Dihydroxyacetone phosphate